KBase model GCF_000012845.1: Vitamin B6 metabolism
Organism: Parabacteroides distasonis ATCC 8503
12 reactions and 9 genes.
The model file names no subsystems; reactions are grouped by the subsystem or pathway that their identifiers have in BiGG, VMH, KEGG or MetaCyc, so a group may be only a fragment of its pathway.

- 1-deoxy-D-xylulose5-phosphate + 3-Amino-2-oxopropyl phosphate -> 2 H2O + Phosphate + H+ + Pyridoxine phosphate in the cytosol. pyridoxine 5'-phosphate synthase (EC 2.6.99.2), encoded by BDI_RS07710.
- ATP + Pyridoxol <-> ADP + H+ + Pyridoxine phosphate in the cytosol. ATP:pyridoxine 5'-phosphotransferase (EC 2.7.1.-, 2.7.1.35), encoded by BDI_RS08615.
- O2 + Pyridoxine phosphate -> Pyridoxal phosphate + H2O2 in the cytosol. Pyridoxine 5-phosphate:oxygen oxidoreductase (deaminating) (EC 1.4.3.5), encoded by BDI_RS10485 and BDI_RS00460.
- ATP + Pyridoxal <-> ADP + Pyridoxal phosphate + H+ in the cytosol. ATP:pyridoxal 5'-phosphotransferase (EC 2.7.1.35), encoded by BDI_RS08615.
- H2O + NAD + D-Erythrose4-phosphate -> NADH + 2 H+ + 4-Phosphoerythronate in the cytosol. D-erythrose 4-phosphate:NAD+ oxidoreductase (EC 1.2.1.72), encoded by BDI_RS01435.
- NAD + 4-Phosphoerythronate <-> NADH + H+ + 2-Oxo-3-hydroxy-4-phosphobutanoate in the cytosol. 4-phospho-D-erythronate:NAD+ 2-oxidoreductase (EC 1.1.1.290), encoded by BDI_RS14115.
- 2-Oxoglutarate + 4-(Phosphonooxy)-threonine <-> L-Glutamate + 2-Oxo-3-hydroxy-4-phosphobutanoate in the cytosol. O-Phospho-4-hydroxy-L-threonine:2-oxoglutarate aminotransferase (EC 2.6.1.52), encoded by BDI_RS02505.
- NAD + 4-(Phosphonooxy)-threonine <-> NADH + H+ + 2-Amino-3-oxo-4-phosphonooxybutyrate in the cytosol. NAD-dependent threonine 4-phosphate dehydrogenase (EC 1.1.1.262), encoded by BDI_RS00925.
- H2O + 4-(Phosphonooxy)-threonine -> Phosphate + 4-Hydroxy-L-threonine in the cytosol. O-Phospho-4-hydroxy-L-threonine phospho-lyase (adding water) (EC 4.2.3.1), encoded by BDI_RS01290.
- ATP + PM <-> ADP + H+ + Pyridoxamine phosphate in the cytosol. ATP:pyridoxal 5'-phosphotransferase (EC 2.7.1.35), encoded by BDI_RS08615.
- H2O + O2 + Pyridoxamine phosphate -> NH3 + Pyridoxal phosphate + H2O2 in the cytosol. Pyridoxamine-5'-phosphate:oxygen oxidoreductase (deaminating) (EC 1.4.3.5), encoded by BDI_RS10485 and BDI_RS00460.
- L-Glutamine + Glyceraldehyde3-phosphate + D-Ribulose5-phosphate -> 3 H2O + Phosphate + Pyridoxal phosphate + L-Glutamate + H+ in the cytosol. Pyridoxal 5-phosphate synthase, no gene assigned.